One subsystem of AGORA2 Streptococcus pneumoniae SP19 BS75, a genome-scale metabolic model of Streptococcus pneumoniae SP19 BS75, version 2.01: 19 reactions and 7 genes.

reaction | equation | compartment | EC | gene rule | PMID
Amylomaltase (maltotriose) | Maltose + maltotriose => D-glucose + Maltotetraose | cytosol | 2.4.1.25 | CGSSP19BS75_RS19575 | -
beta-glucosidase (methyl-alpha-D-glucoside) | Water + alpha-Methyl-D-glucoside <=> D-glucose + methanol | cytosol | 3.2.1.21 | CGSSP19BS75_RS19070 or CGSSP19BS75_RS16495 | -
beta-glucosidase | Water + beta-Methylglucoside <=> D-glucose + methanol | cytosol | 3.2.1.21 | CGSSP19BS75_RS16495 or CGSSP19BS75_RS19070 | -
Amylomaltase (maltotetraose) | Maltose + Maltotetraose => D-glucose + maltopentaose | cytosol | 2.4.1.25 | CGSSP19BS75_RS19575 | -
Amylomaltase (maltopentaose) | Maltose + maltopentaose => D-glucose + Maltohexaose | cytosol | 2.4.1.25 | CGSSP19BS75_RS19575 | -
Amylomaltase (maltohexaose) | Maltose + Maltohexaose => D-glucose + maltoheptaose | cytosol | 2.4.1.25 | CGSSP19BS75_RS19575 | -
Maltodextrin phosphorylase (maltoheptaose) | maltoheptaose + hydrogenphosphate <=> D-Glucose 1-phosphate + Maltohexaose | cytosol | 2.4.1.1 | CGSSP19BS75_RS19570 | -
Maltodextrin phosphorylase (maltopentaose) | maltopentaose + hydrogenphosphate <=> D-Glucose 1-phosphate + Maltotetraose | cytosol | 2.4.1.1 | CGSSP19BS75_RS19570 | -
Maltodextrin phosphorylase (maltohexaose) | Maltohexaose + hydrogenphosphate <=> D-Glucose 1-phosphate + maltopentaose | cytosol | 2.4.1.1 | CGSSP19BS75_RS19570 | -
Alpha-Amylase, Extracellular (Glygn2 -> Glygn4) | glycogen, structure 2 (glycogenin-1,6-{7[1,4-Glc], 4[1,4-Glc]}) + 8 Water => 8 D-glucose + glycogen, structure 4 (glycogenin-1,6-{2[1,4-Glc], [1,4-Glc]}) | extracellular space | - | - | -
Oligo-1, 6-Glucosidase (Glygn4 -> Glygn5), Extracellular | glycogen, structure 4 (glycogenin-1,6-{2[1,4-Glc], [1,4-Glc]}) + Water => D-glucose + glycogen, structure 5 (glycogenin-2[1,4-Glc]) | extracellular space | - | - | -
Glucoamylase, Extracellular (Glygn5 -> Malt) | glycogen, structure 5 (glycogenin-2[1,4-Glc]) + Water => Tyr-194 of apo-glycogenin protein (primer for glycogen synthesis) + Maltose | extracellular space | - | - | -
1,4-beta-D-Glucan glucohydrolase | cellobiose + Water => 2 D-glucose | cytosol | 3.2.1.21 | CGSSP19BS75_RS19070 or CGSSP19BS75_RS16495 | -
beta-fructofuranosidase | Water + Sucrose 6-phosphate => D-Fructose + D-Glucose 6-phosphate | cytosol | 3.2.1.26 | - | -
glycogen synthase (ADPGlc) | ADP alpha-D-glucoside(2-) => ADP + Glycogen + proton | cytosol | 2.4.1.21 | CGSSP19BS75_RS22650 | -
glycogen phosphorylase | Glycogen + hydrogenphosphate => D-Glucose 1-phosphate | cytosol | - | CGSSP19BS75_RS19570 | -
Alpha-Glucosidase | Water + Maltose => 2 D-glucose | cytosol | 3.2.1.20 | CGSSP19BS75_RS23150 | -
maltose-6-phosphate hydrolase | Water + Maltose 6-phosphate => D-Glucose 6-phosphate + D-glucose | cytosol | 3.2.1.122 | - | -
trehalose-6-phosphate hydrolase | Water + alpha,alpha-Trehalose 6-phosphate => D-Glucose 6-phosphate + D-glucose | cytosol | 3.2.1.93 | CGSSP19BS75_RS16750 | -

Subsystem: Starch and sucrose metabolism